A KEGG organism pathway
Organism: Acetobacter pasteurianus IFO 3283-12 (Prokaryotes > Bacteria > Alphaproteobacteria > Acetobacter)
Projected from a reference pathway through KEGG orthologs, so not all of it need apply to this organism.
Only part of this genome's gene assignments is listed here.

Genes
  APA12_18610: ubiquinol-cytochrome c reductase iron-sulfur subunit [K00411; EC 7.1.1.8]
  APA12_25160: diaminopimelate decarboxylase [K01581; EC 4.1.1.17]

This pathway is Efferocytosis - Acetobacter pasteurianus IFO 3283-12.
KEGG pathway apg04148
Class: Cellular Processes > Transport and catabolism
